Cardiolipin Biosynthesis CL(16:0/18:0/18:3(6Z,9Z,12Z)/22:0) (SMP0080988, PW082004)

Organism: Arabidopsis thaliana
Category: Metabolite Pathway / Metabolic

Description:
Cardiolipin (CL) is an important component of the inner mitochondrial membrane, and it is essential for the optimal function of numerous enzymes that are involved in mitochondrial energy metabolism (Wikipedia). Cardiolipin biosynthesis occurs mainly in the mitochondria. All membrane-localized enzymes are coloured dark green in the image. First, dihydroxyacetone phosphate (or glycerone phosphate) from glycolysis is used by the chloroplastic enzyme glycerol-3-phosphate dehydrogenase [NAD(+)] to synthesize sn-glycerol 3-phosphate. Second, the mitochondrial enzyme glycerol-3-phosphate acyltransferase esterifies an acyl-group to the sn-1 position of sn-glycerol 3-phosphate to form 1-acyl-sn-glycerol 3-phosphate (lysophosphatidic acid or LPA). Third, the enzyme 1-acyl-sn-glycerol-3-phosphate acyltransferase converts LPA into phosphatidic acid (PA or 1,2-diacyl-sn-glycerol 3-phosphate) by esterifying an acyl-group to the sn-2 position of the glycerol backbone. PA is then transferred to the inner mitochondrial membrane to continue cardiolipin synthesis. Fourth, magnesium-dependent phosphatidate cytidylyltransferase catalyzes the conversion of PA into CDP-diacylglycerol. Fifth, CDP-diacylglycerol--glycerol-3-phosphate 3-phosphatidyltransferase synthesizes phosphatidylglycerophosphate (PGP). Sixth, phosphatidylglycerophosphatase and protein-tyrosine phosphatase dephosphorylates PGP to form phosphatidylglycerol (PG). Last, cardiolipin synthase catalyzes the synthesis of cardiolipin by transferring a phosphatidyl group from a second CDP-diacylglycerol to PG. It requires a divalent metal cation cofactor.

Reactions:
1. NADH + Dihydroxyacetone phosphate + Hydrogen Ion => NAD + Glycerol 3-phosphate; catalyst: Glycerol-3-phosphate dehydrogenase [NAD(+)], chloroplastic (DHAPRD)
2. Palmityl-CoA + Glycerol 3-phosphate => Coenzyme A + LPA(16:0/0:0); catalyst: glycerol-3-phosphate acyltransferase 1 (GPAT1)
3. Stearoyl-CoA + LPA(16:0/0:0) => Coenzyme A + PA(16:0/18:0); catalyst: 1-acyl-sn-glycerol-3-phosphate acyltransferase 3 (LPAT3)
4. Transport: PA(16:0/18:0) [Mitochondrial Outer Membrane] => PA(16:0/18:0) [Mitochondrial Inner Membrane]
5. Cytidine triphosphate + PA(16:0/18:0) => CDP-DG(16:0/18:0) + Pyrophosphate; catalyst: Phosphatidate cytidylyltransferase 1 (CDS1); EC 2.7.7.41
6. CDP-DG(16:0/18:0) + Glycerol 3-phosphate => Cytidine monophosphate + PGP(16:0/18:0); catalyst: CDP-diacylglycerol--glycerol-3-phosphate 3-phosphatidyltransferase 1, chloroplastic (PGP1); EC 2.7.8.5
7. Water + PGP(16:0/18:0) => PG(16:0/18:0) + Phosphate; catalyst: Putative dual specificity protein phosphatase DSP8 (AT2G35680)
8. PG(16:0/18:0) + CDP-DG(18:3(6Z,9Z,12Z)/22:0) => Cytidine monophosphate + CL(16:0/18:0/18:3(6Z,9Z,12Z)/22:0); catalyst: Cardiolipin synthase (CMP-forming), mitochondrial (CLS)

Linked pathways:
Glycolysis via Dihydroxyacetone phosphate

Proteins:
Cardiolipin synthase (CMP-forming), mitochondrial (CLS, Q93YW7); Phosphatidate cytidylyltransferase 1 (CDS1, O04928); 1-acyl-sn-glycerol-3-phosphate acyltransferase 3 (LPAT3, Q9SYC8); Putative dual specificity protein phosphatase DSP8 (AT2G35680, Q9ZQP1); glycerol-3-phosphate acyltransferase 1 (GPAT1, Q9SHJ5); CDP-diacylglycerol--glycerol-3-phosphate 3-phosphatidyltransferase 1, chloroplastic (PGP1, O80952); Glycerol-3-phosphate dehydrogenase [NAD(+)] 1, chloroplastic (DHAPRD, Q9SCX9)

Metabolites:
CDP-DG(16:0/18:0); CDP-DG(18:3(6Z,9Z,12Z)/22:0); CL(16:0/18:0/18:3(6Z,9Z,12Z)/22:0); Coenzyme A; Cytidine monophosphate; Cytidine triphosphate; Dihydroxyacetone phosphate; Glycerol 3-phosphate; Hydrogen Ion; LPA(16:0/0:0); NAD; NADH; PA(16:0/18:0); PG(16:0/18:0); PGP(16:0/18:0); Palmityl-CoA; Phosphate; Pyrophosphate; Stearoyl-CoA; Water

References:
PMID 22409430, PMID 22303259, PMID 9628582, PMID 27862469, PMID 14593172, PMID 12897259, PMID 11130712, PMID 14993207, PMID 9085581, PMID 12068104, PMID 10617197